MetaCyc:L-glutamate degradation IV in an organism or community that the file does not name
Subsystem of Model Exported from COBRA Toolbox (emilpaulitz/PCM), a genome-scale metabolic model of an organism or community that the file does not name. It holds 3 reactions.

- H2O, water + Nicotinamide adenine dinucleotide + Succinate semialdehyde => Nicotinamide adenine dinucleotide - reduced + H+, proton + Succinate in the chloroplast. succinate-semialdehyde:NAD+ oxidoreductase (EC 1.2.1.16, 1.2.1.24), no gene assigned. Evidence and GPR from Uniprot or BRENDA
- alpha-Ketoglutarate, 2-Oxoglutarate + H+, proton + 4-Aminobutanoate <=> Glutamate + Succinate semialdehyde in the chloroplast. 4-aminobutanoate:2-oxoglutarate aminotransferase (EC 2.6.1.19), no gene assigned. Evidence and GPR from Uniprot or BRENDA
- Glutamate + H+, proton => CO2, carbon dioxide + 4-Aminobutanoate in the chloroplast. L-glutamate 1-carboxy-lyase (4-aminobutanoate-forming) (EC 4.1.1.15), no gene assigned. Evidence and GPR from Uniprot or BRENDA